One subsystem of EMBL GEMs Senegalimassilia anaerobia JC110 type strain JC110, a genome-scale metabolic model of Senegalimassilia anaerobia JC110 type strain JC110: 4 reactions and 4 genes.
The model file names no subsystems; reactions are grouped by the subsystem or pathway that their identifiers have in BiGG, VMH, KEGG or MetaCyc, so a group may be only a fragment of its pathway.

1. Malic enzyme (NAD), EC 1.1.1.39
   L-Malate + NAD+ => CO2 + NADH + Pyruvate  (cytosol)
   Genes: SFHG_RS05450

2. Malic enzyme (NADP), EC 1.1.1.40
   L-Malate + NADP+ => CO2 + NADPH + Pyruvate  (cytosol)
   Genes: SFHG_RS05450

3. Inorganic diphosphatase, EC 3.6.1.1
   H2O + Diphosphate => H+ + 2 Phosphate  (cytosol)
   Genes: SFHG_RS03080 or mazG or SFHG_RS05750

4. Inorganic triphosphatase, EC 3.6.1.25
   H2O + Inorganic triphosphate => H+ + Phosphate + Diphosphate  (cytosol)
   Genes: SFHG_RS05750

Subsystem: Anaplerotic Reactions